One subsystem of Path2Models BMID000000142027, a genome-scale metabolic model of Marinitoga piezophila (strain DSM 14283 / JCM 11233 / KA3): 11 reactions and 11 genes.
The model assigns no subsystems; reactions are grouped by the KEGG pathway of their KEGG reaction, so a group may be only a fragment of its pathway. Arrows are two-way because the pipeline did not curate directions.

1. ATP:FMN adenylyltransferase, EC 2.7.7.2
   H(+) + ATP + flavin mononucleotide <-> diphosphate(3-) + FAD  (intracellular)
   Genes: Marpi_1584 or MetaCyc_GI5V_1584_MONOMER

2. GTP 7,8-8,9-dihydrolase (diphosphate-forming), EC 3.5.4.25
   3 H2O + GTP <-> 2 H(+) + diphosphate(3-) + formate + 2,5-diamino-4-hydroxy-6-(5-phosphonatoribosylamino)pyrimidine(3-)  (intracellular)
   Genes: Marpi_0932 or MetaCyc_GI5V_932_MONOMER

3. 2,5-Diamino-6-hydroxy-4-(5-phosphoribosylamino)-pyrimidine 2-aminohydrolase, EC 3.5.4.26
   H(+) + H2O + 2,5-diamino-4-hydroxy-6-(5-phosphonatoribosylamino)pyrimidine(3-) <-> NH4(+) + 5-amino-6-(5-phospho-D-ribosylamino)uracil  (intracellular)
   Genes: Marpi_0934 or MetaCyc_GI5V_934_MONOMER

4. 5-amino-6-(5-phosphoribitylamino)uracil:NADP+ 1'-oxidoreductase, EC 1.1.1.193
   H(+) + 5-amino-6-(5-phospho-D-ribosylamino)uracil + NADPH <-> 5-amino-6-(5-phospho-D-ribitylamino)uracil + NADP(+)  (intracellular)
   Genes: Marpi_0934 or MetaCyc_GI5V_934_MONOMER

5. R07280, EC 3.1.3.-
   5-amino-6-(D-ribitylamino)uracil + phosphate <-> 5-amino-6-(5-phospho-D-ribitylamino)uracil + H2O  (intracellular)

6. D-ribulose 5-phosphate formate-lyase (L-3,4-dihydroxybutan-2-one 4-phosphate-forming), EC 4.1.99.12
   H(+) + 1-deoxy-L-glycero-tetrulose 4-phosphate + formate <-> D-ribulose 5-phosphate(2-)  (intracellular)
   Genes: Marpi_0932 or MetaCyc_GI5V_932_MONOMER

7. ATP:riboflavin 5'-phosphotransferase, EC 2.7.1.26
   H(+) + flavin mononucleotide + ADP <-> riboflavin + ATP  (intracellular)
   Genes: Marpi_1584 or MetaCyc_GI5V_1584_MONOMER

8. 6,7-Dimethyl-8-(1-D-ribityl)lumazine:6,7-dimethyl-8-(1-D-ribityl)lumazine 2,3-butanediyltransferase, EC 2.5.1.9
   H(+) + riboflavin + 5-amino-6-(D-ribitylamino)uracil <-> H(+) + 2 6,7-dimethyl-8-(1-D-ribityl)lumazine  (intracellular)
   Genes: Marpi_0935 or MetaCyc_GI5V_935_MONOMER

9. 5-amino-6-(D-ribitylamino)uracil butanedionetransferase, EC 2.5.1.78, 2.5.1.9
   H(+) + 6,7-dimethyl-8-(1-D-ribityl)lumazine + 2 H2O + phosphate <-> H(+) + 1-deoxy-L-glycero-tetrulose 4-phosphate + 5-amino-6-(D-ribitylamino)uracil  (intracellular)
   Genes: Marpi_0933 or MetaCyc_GI5V_933_MONOMER

10. CTP:riboflavin 5'-phosphotransferase, EC 2.7.1.161
   H(+) + CDP + flavin mononucleotide <-> riboflavin + CTP(3-)  (intracellular)
   Genes: Marpi_1584

11. FMNH2:NAD+ oxidoreductase, EC 1.5.1.-, 1.5.1.29, 1.5.1.39, 1.5.1.41, 1.5.1.42
   2 H(+) + NADH(2-) + flavin mononucleotide <-> FMNH2 + NAD(+)  (intracellular)
   Genes: MetaCyc_GI5V_974_MONOMER

Genes: Marpi_0932, MetaCyc_GI5V_932_MONOMER, Marpi_1584, MetaCyc_GI5V_1584_MONOMER, Marpi_0934, MetaCyc_GI5V_934_MONOMER, Marpi_0933, MetaCyc_GI5V_933_MONOMER, Marpi_0935, MetaCyc_GI5V_935_MONOMER, MetaCyc_GI5V_974_MONOMER

Subsystem: Riboflavin metabolism